filtered-Reactions.tbl (DriesClose/Validation-PaRMMoSaHN): bile acid biosynthesis, neutral pathway
Organism: an organism or community that the file does not name
15 reactions and 3 genes.

1. Androsterone:NAD+ oxidoreductase, EC 1.1.1.213
   NAD + Androsterone <=> H+ + NADH + Androstanedione  (cytosol)
   Genes: KDHFCO_01455
   KEGG R02476; MetaNetX MNXR107533

2. Androsterone:NADP+ oxidoreductase, EC 1.1.1.213
   NADP + Androsterone <=> H+ + NADPH + Androstanedione  (cytosol)
   Genes: KDHFCO_01455
   KEGG R02477; MetaNetX MNXR107534

3. 3alpha,7alpha,12alpha-trihydroxy-5beta-cholanoyl-CoA:propanoyl-CoA C-acyltransferase, EC 2.3.1.176, 2.3.1.154
   Propionyl-CoA + Choloyl-CoA <=> CoA + 3alpha,7alpha,12alpha-Trihydroxy-5beta-24-oxocholestanoyl-CoA  (cytosol)
   Genes: KDHFCO_10185
   KEGG R03719; MetaNetX MNXR108369

4. 3alpha,7alpha,24-trihydroxy-5beta-cholestanoyl-CoA hydro-lyase [3alpha,7alpha-dihydroxy-5beta-cholest-24-enoyl-CoA-forming], EC 4.2.1.107
   H2O + 3alpha,7alpha-Dihydroxy-5beta-cholest-24-enoyl-CoA <=> 3alpha,7alpha,24-Trihydroxy-5beta-cholestanoyl-CoA  (cytosol)
   Genes: KDHFCO_09250
   KEGG R04809; MetaNetX MNXR109133

5. (24R,25R)-3alpha,7alpha,12alpha,24-tetrahydroxy-5beta-cholestanoyl-CoA hydro-lyase, EC 4.2.1.107
   3alpha,7alpha,12alpha,24-Tetrahydroxy-5beta-cholestanoyl-CoA <=> H2O + 3alpha,7alpha,12alpha-Trihydroxy-5beta-cholest-24-enoyl-CoA  (cytosol)
   Genes: KDHFCO_09250
   KEGG R04813; MetaNetX MNXR109137

6. (24R,25R)-3alpha,7alpha,12alpha,24-tetrahydroxy-5beta-cholestanoyl-CoA hydro-lyase, EC 4.2.1.107
   (24R,25R)-3alpha,7alpha,12alpha,24-Tetrahydroxy-5beta-cholestan-26- oyl-CoA <=> H2O + 3alpha,7alpha,12alpha-Trihydroxy-5beta-cholest-24-enoyl-CoA  (cytosol)
   Genes: KDHFCO_09250

7. 3alpha,7alpha-Dihydroxy-5beta-cholestane:NAD+ oxidoreductase (B-specific), EC 1.1.1.213
   NAD + 5beta-Cholestane-3alpha,7alpha-diol <=> H+ + NADH + 7alpha-Hydroxy-5beta-cholestan-3-one  (cytosol)
   Genes: KDHFCO_01455
   KEGG R04818; MetaNetX MNXR109139

8. 3alpha,7alpha-Dihydroxy-5beta-cholestane:NADP+ oxidoreductase (B-specific), EC 1.1.1.213
   NADP + 5beta-Cholestane-3alpha,7alpha-diol <=> H+ + NADPH + 7alpha-Hydroxy-5beta-cholestan-3-one  (cytosol)
   Genes: KDHFCO_01455
   KEGG R04819; MetaNetX MNXR109140

9. 3alpha,7alpha,12alpha-Trihydroxy-5beta-cholestane:NAD+ oxidoreductase (B-specific), EC 1.1.1.213
   NAD + 3alpha,7alpha,12alpha-Trihydroxycoprostane <=> H+ + NADH + 7alpha,12alpha-Dihydroxy-5beta-cholestan-3-one  (cytosol)
   Genes: KDHFCO_01455
   KEGG R04824; MetaNetX MNXR109142

10. 3alpha,7alpha,12alpha-Trihydroxy-5beta-cholestane:NADP+ oxidoreductase (B-specific), EC 1.1.1.213
   NADP + 3alpha,7alpha,12alpha-Trihydroxycoprostane <=> H+ + NADPH + 7alpha,12alpha-Dihydroxy-5beta-cholestan-3-one  (cytosol)
   Genes: KDHFCO_01455
   KEGG R04825; MetaNetX MNXR109143

11. 4,8,12-Trimethyltridecanoyl-CoA:propanoyl-CoA C2-4,8,12-trimethyltridecanoyltransferase, EC 2.3.1.176, 2.3.1.154
   Propionyl-CoA + 4,8,12-Trimethyltridecanoyl-CoA <=> CoA + 3-Oxopristanoyl-CoA  (cytosol)
   Genes: KDHFCO_10185
   KEGG R05330; MetaNetX MNXR109488

12. 3alpha-hydroxy-5alpha-pregnan-20-one:NADP+ 3-oxidoreductase(A-specific), EC 1.1.1.213
   H+ + NADPH + 5alpha-Pregnane-3,20-dione <=> NADP + 3-alpha-OH DHP  (cytosol)
   Genes: KDHFCO_01455
   KEGG R07138, R08957; MetaNetX MNXR110839

13. Propanoyl-CoA:acetyl-CoA C-acyltransferase, EC 2.3.1.176, 2.3.1.154
   Propionyl-CoA + Chenodeoxycholoyl-CoA <=> CoA + 3alpha,7alpha-Dihydroxy-5beta-24-oxocholestanoyl-CoA  (cytosol)
   Genes: KDHFCO_10185
   KEGG R04811; MetaNetX MNXR109135

14. 3alpha,21-dihydroxy-5alpha-pregnan-20-one:NADP+ 3-oxidoreductase(A-specific), EC 1.1.1.213
   H+ + NADPH + Allopregnane-21-ol-3,20-dione <=> NADP + 5-alpha-THDOC  (cytosol)
   Genes: KDHFCO_01455
   KEGG R08955; MetaNetX MNXR112445

15. 5alpha-pregnane-3alpha,20alpha-diol:NADP+ oxidoreductase(A-specific), EC 1.1.1.213
   H+ + NADPH + Allopregnan-20alpha-ol-3-one <=> NADP + Allopregnane-3alpha,20alpha-diol  (cytosol)
   Genes: KDHFCO_01455
   KEGG R08960; MetaNetX MNXR112449